A KEGG organism pathway
Organism: Mycobacterium tuberculosis variant bovis BCG ATCC 35743 (Prokaryotes > Bacteria > Actinomycetota > Mycobacterium)
Derived from the reference map by orthology, which does not show that the pathway is active here.

[Reaction sequence 1]
Step 1: Acetyl-CoA + Oxaloacetate <=> Citrate. Citrate + CoA <=> Acetyl-CoA + H2O + Oxaloacetate (R00351, EC 2.3.3.1, 2.3.3.5). Catalysed by citrate synthase: BCGT_0697, BCGT_0704, BCGT_0959.
Step 2: Citrate <=> Isocitrate. Citrate <=> cis-Aconitate + H2O (R01325, EC 4.2.1.3). Catalysed by aconitate hydratase: BCGT_1313. Then: Isocitrate <=> cis-Aconitate + H2O (R01900, EC 4.2.1.3). Catalysed by aconitate hydratase: BCGT_1313. Alternatively: Citrate <=> Isocitrate (R01324, EC 4.2.1.3). Catalysed by aconitate hydratase: BCGT_1313.
Step 3: Isocitrate => 2-Oxoglutarate. Isocitrate + NADP+ <=> Oxalosuccinate + NADPH + H+ (R01899, EC 1.1.1.42). Catalysed by isocitrate dehydrogenase: BCGT_3205, BCGT_3859. Then: Oxalosuccinate <=> 2-Oxoglutarate + CO2 (R00268, EC 1.1.1.42). Catalysed by isocitrate dehydrogenase: BCGT_3205, BCGT_3859. Alternatively: Isocitrate + NADP+ <=> 2-Oxoglutarate + CO2 + NADPH + H+ (R00267, EC 1.1.1.42). Catalysed by isocitrate dehydrogenase: BCGT_3205, BCGT_3859.
Step 4: 2-Oxoglutarate + Enzyme N6-(lipoyl)lysine => [Dihydrolipoyllysine-residue succinyltransferase] S-succinyldihydrolipoyllysine. 2-Oxoglutarate + Thiamin diphosphate <=> 3-Carboxy-1-hydroxypropyl-ThPP + CO2 (R00621, EC 1.2.4.2). Catalysed by multifunctional 2-oxoglutarate metabolism enzyme: BCGT_1081. Then: 3-Carboxy-1-hydroxypropyl-ThPP + Enzyme N6-(lipoyl)lysine <=> [Dihydrolipoyllysine-residue succinyltransferase] S-succinyldihydrolipoyllysine + Thiamin diphosphate (R03316, EC 1.2.4.2). Catalysed by multifunctional 2-oxoglutarate metabolism enzyme: BCGT_1081. Alternatively: 2-Oxoglutarate + Enzyme N6-(lipoyl)lysine <=> [Dihydrolipoyllysine-residue succinyltransferase] S-succinyldihydrolipoyllysine + CO2 (R01700, EC 1.2.4.2). Catalysed by multifunctional 2-oxoglutarate metabolism enzyme: BCGT_1081.
Step 5: [Dihydrolipoyllysine-residue succinyltransferase] S-succinyldihydrolipoyllysine <=> Succinyl-CoA + Enzyme N6-(dihydrolipoyl)lysine. Succinyl-CoA + Enzyme N6-(dihydrolipoyl)lysine <=> CoA + [Dihydrolipoyllysine-residue succinyltransferase] S-succinyldihydrolipoyllysine (R02570, EC 2.3.1.61). Catalysed by multifunctional 2-oxoglutarate metabolism enzyme: BCGT_1081.
Step 6: Enzyme N6-(dihydrolipoyl)lysine <=> Enzyme N6-(lipoyl)lysine. Enzyme N6-(dihydrolipoyl)lysine + NAD+ <=> Enzyme N6-(lipoyl)lysine + NADH + H+ (R07618, EC 1.8.1.4). Catalysed by dihydrolipoyl dehydrogenase: BCGT_0236.
* Alternative to steps 4-5: 2-Oxoglutarate <=> Succinyl-CoA. 2 Reduced ferredoxin + Succinyl-CoA + CO2 + 2 H+ <=> 2 Oxidized ferredoxin + 2-Oxoglutarate + CoA (R01197, EC 1.2.7.11, 1.2.7.3). Catalysed by 2-oxoglutarate/2-oxoacid ferredoxin oxidoreductase subunit alpha: BCGT_2287; 2-oxoglutarate/2-oxoacid ferredoxin oxidoreductase subunit beta: BCGT_2286.
Step 7: Succinyl-CoA <=> Succinate. ATP + Succinate + CoA <=> ADP + Orthophosphate + Succinyl-CoA (R00405, EC 6.2.1.5). Catalysed by succinyl-CoA synthetase alpha subunit: BCGT_0765; succinyl-CoA synthetase beta subunit: BCGT_0764.
Step 8: Succinate <=> Fumarate. Quinone + Succinate <=> Hydroquinone + Fumarate (R02164, EC 1.3.5.1). Catalysed by succinate dehydrogenase flavoprotein subunit: BCGT_0013, BCGT_3182; succinate dehydrogenase iron-sulfur subunit: BCGT_0012, BCGT_3183; succinate dehydrogenase cytochrome b subunit: BCGT_3180; succinate dehydrogenase membrane anchor subunit: BCGT_3181; succinate dehydrogenase flavoprotein subunit: BCGT_1380; succinate dehydrogenase iron-sulfur subunit: BCGT_1381; succinate dehydrogenase subunit D: BCGT_1382.
Step 9: Fumarate <=> (S)-Malate. (S)-Malate <=> Fumarate + H2O (R01082, EC 4.2.1.2). Catalysed by fumarate hydratase, class II: BCGT_0927.
Step 10: (S)-Malate => Oxaloacetate. (S)-Malate + NAD+ <=> Oxaloacetate + NADH + H+ (R00342, EC 1.1.1.37). Catalysed by malate dehydrogenase: BCGT_1072. Alternatively: (S)-Malate + Quinone <=> Oxaloacetate + Hydroquinone (R00361, EC 1.1.5.4). Catalysed by malate dehydrogenase (quinone): BCGT_2684.

[Reaction sequence 2]
Step 1: Pyruvate + Thiamin diphosphate => 2-(alpha-Hydroxyethyl)thiamine diphosphate. Pyruvate + Thiamin diphosphate <=> 2-(alpha-Hydroxyethyl)thiamine diphosphate + CO2 (R00014, EC 1.2.4.1). Catalysed by pyruvate dehydrogenase E1 component: BCGT_2064.
Step 2: 2-(alpha-Hydroxyethyl)thiamine diphosphate + Enzyme N6-(lipoyl)lysine <=> [Dihydrolipoyllysine-residue acetyltransferase] S-acetyldihydrolipoyllysine + Thiamin diphosphate (R03270, EC 1.2.4.1). Catalysed by pyruvate dehydrogenase E1 component: BCGT_2064.
Step 3: [Dihydrolipoyllysine-residue acetyltransferase] S-acetyldihydrolipoyllysine <=> Acetyl-CoA + Enzyme N6-(dihydrolipoyl)lysine. Acetyl-CoA + Enzyme N6-(dihydrolipoyl)lysine <=> CoA + [Dihydrolipoyllysine-residue acetyltransferase] S-acetyldihydrolipoyllysine (R02569, EC 2.3.1.12). Catalysed by pyruvate dehydrogenase E2 component (dihydrolipoyllysine-residue acetyltransferase): BCGT_2032.
* Alternative to steps 1-3: Pyruvate => Acetyl-CoA. Pyruvate + CoA + NAD+ <=> Acetyl-CoA + CO2 + NADH + H+ (R00209, EC 1.2.1.104). Catalysed by pyruvate dehydrogenase E1 component: BCGT_2064; dihydrolipoyl dehydrogenase: BCGT_0236; pyruvate dehydrogenase E2 component (dihydrolipoyllysine-residue acetyltransferase): BCGT_2032. Alternatively: 2 Reduced ferredoxin + Acetyl-CoA + CO2 + 2 H+ <=> 2 Oxidized ferredoxin + Pyruvate + CoA (R01196, EC 1.2.7.11). Catalysed by 2-oxoglutarate/2-oxoacid ferredoxin oxidoreductase subunit alpha: BCGT_2287; 2-oxoglutarate/2-oxoacid ferredoxin oxidoreductase subunit beta: BCGT_2286.
Step 4: Enzyme N6-(dihydrolipoyl)lysine <=> Enzyme N6-(lipoyl)lysine. Reaction R07618 (BCGT_0236), as in step 6 of reaction sequence 1.

[Further reactions]
* Oxaloacetate => Phosphoenolpyruvate. GTP + Oxaloacetate <=> GDP + Phosphoenolpyruvate + CO2 (R00431, EC 4.1.1.32). Catalysed by phosphoenolpyruvate carboxykinase (GTP): BCGT_4014.
* Oxaloacetate => Phosphoenolpyruvate. ITP + Oxaloacetate <=> IDP + Phosphoenolpyruvate + CO2 (R00726, EC 4.1.1.32). Catalysed by phosphoenolpyruvate carboxykinase (GTP): BCGT_4014.
* Pyruvate => Oxaloacetate. ATP + Pyruvate + HCO3- <=> ADP + Orthophosphate + Oxaloacetate (R00344, EC 6.4.1.1). Catalysed by pyruvate carboxylase: BCGT_2805.

[Compounds on the reference map, across all species]
Pyruvate; Acetyl-CoA; 2-Oxoglutarate; Oxaloacetate; Succinate; Thiamin diphosphate; Phosphoenolpyruvate; Succinyl-CoA; Fumarate; (S)-Malate; Citrate; Isocitrate; cis-Aconitate; 2-(alpha-Hydroxyethyl)thiamine diphosphate; Oxalosuccinate; 3-Carboxy-1-hydroxypropyl-ThPP; Enzyme N6-(lipoyl)lysine; Enzyme N6-(dihydrolipoyl)lysine; [Dihydrolipoyllysine-residue succinyltransferase] S-succinyldihydrolipoyllysine; [Dihydrolipoyllysine-residue acetyltransferase] S-acetyldihydrolipoyllysine

The pathway described above: Citrate cycle (TCA cycle) - Mycobacterium tuberculosis variant bovis BCG ATCC 35743
KEGG pathway mbx00020
Class: Metabolism > Carbohydrate metabolism

The citrate cycle (TCA cycle, Krebs cycle) is an important aerobic pathway for the final steps of the oxidation of carbohydrates and fatty acids. The cycle starts with acetyl-CoA, the activated form of acetate, derived from glycolysis and pyruvate oxidation for carbohydrates and from beta oxidation of fatty acids. The two-carbon acetyl group in acetyl-CoA is transferred to the four-carbon compound of oxaloacetate to form the six-carbon compound of citrate. In a series of reactions two carbons in citrate are oxidized to CO2 and the reaction pathway supplies NADH for use in the oxidative phosphorylation and other metabolic processes. The pathway also supplies important precursor metabolites including 2-oxoglutarate. At the end of the cycle the remaining four-carbon part is transformed back to oxaloacetate. According to the genome sequence data, many organisms seem to lack genes for the full cycle, but contain genes for specific segments.

[Modules complete in this genome]
* Citrate cycle, first carbon oxidation, oxaloacetate => 2-oxoglutarate (M00010)
* Citrate cycle, second carbon oxidation, 2-oxoglutarate => oxaloacetate (M00011)
* Gluconeogenesis, oxaloacetate => fructose-6P (M00003)
* Citrate cycle (TCA cycle, Krebs cycle) (M00009)
* Pyruvate oxidation, pyruvate => acetyl-CoA (M00307)
* Methylcitrate cycle (M00982)

[Related pathways]
* Glycolysis / Gluconeogenesis; Ascorbate and aldarate metabolism; Fatty acid biosynthesis; Fatty acid degradation; Oxidative phosphorylation; Arginine biosynthesis; Alanine, aspartate and glutamate metabolism; Valine, leucine and isoleucine degradation; Tyrosine metabolism; D-Amino acid metabolism; Glyoxylate and dicarboxylate metabolism
